One subsystem of output_pathwaytools_IAI1 (PaulineGHG/aucomana), a genome-scale metabolic model of an organism or community that the file does not name: 10 reactions and 8 genes.

1. ATP phosphoribosyltransferase
   1-(5-phospho-β-D-ribosyl)-ATP + diphosphate <=> ATP + 5-phospho-α-D-ribose 1-diphosphate  (cytosol)
   Genes: ECIAI1_2089

2. histidinol-phosphate aminotransferase
   L-histidinol phosphate + 2-oxoglutarate <=> 3-(imidazol-4-yl)-2-oxopropyl phosphate + L-glutamate  (cytosol)
   Genes: ECIAI1_2091

3. fused histidinol-phosphatase; imidazoleglycerol-phosphate dehydratase
   L-histidinol phosphate + H2O => histidinol + phosphate  (cytosol)
   Genes: ECIAI1_2092

4. bifunctional histidinal dehydrogenase and histidinol dehydrogenase
   histidinol + NAD+ <=> H+ + histidinal + NADH  (cytosol)
   Genes: ECIAI1_2090

5. bifunctional histidinal dehydrogenase and histidinol dehydrogenase
   histidinal + H2O + NAD+ => 2 H+ + L-histidine + NADH  (cytosol)
   Genes: ECIAI1_2090

6. fused phosphoribosyl-AMP cyclohydrolase; phosphoribosyl-ATP pyrophosphatase
   1-(5-phospho-β-D-ribosyl)-ATP + H2O => 1-(5-phospho-β-D-ribosyl)-AMP + diphosphate + H+  (cytosol)
   Genes: ECIAI1_2096

7. fused phosphoribosyl-AMP cyclohydrolase; phosphoribosyl-ATP pyrophosphatase
   1-(5-phospho-β-D-ribosyl)-AMP + H2O => 1-(5-phospho-β-D-ribosyl)-5-[(5-phosphoribosylamino)methylideneamino]imidazole-4-carboxamide  (cytosol)
   Genes: ECIAI1_2096

8. N-(5'-phospho-L-ribosyl-formimino)-5-amino-1- (5'-phosphoribosyl)-4-imidazolecarboxamide isomerase
   1-(5-phospho-β-D-ribosyl)-5-[(5-phosphoribosylamino)methylideneamino]imidazole-4-carboxamide => phosphoribulosylformimino-AICAR-phosphate  (cytosol)
   Genes: ECIAI1_2094

9. imidazole glycerol phosphate synthase
   phosphoribulosylformimino-AICAR-phosphate + L-glutamine => H+ + L-glutamate + D-erythro-1-(imidazol-4-yl)-glycerol 3-phosphate + 5-amino-1-(5-phospho-D-ribosyl)imidazole-4-carboxamide  (cytosol)
   Genes: (ECIAI1_2095) or (ECIAI1_2093)

10. fused histidinol-phosphatase; imidazoleglycerol-phosphate dehydratase
   D-erythro-1-(imidazol-4-yl)-glycerol 3-phosphate => H2O + 3-(imidazol-4-yl)-2-oxopropyl phosphate  (cytosol)
   Genes: ECIAI1_2092

Genes: ECIAI1_2089, ECIAI1_2095, ECIAI1_2093, ECIAI1_2090, ECIAI1_2091, ECIAI1_2096, ECIAI1_2092, ECIAI1_2094

Subsystem: L-histidine biosynthesis